AGORA2 Escherichia coli DEC13A: Bile acid metabolism
Organism: Escherichia coli DEC13A
6 reactions and 2 genes.

1. 7-alpha-hydroxysteroid dehydrogenase (7AHSDH)
   Cholate + NAD+ <=> 3alpha,12alpha-Dihydroxy-7-oxo-5beta-cholanate + H+ + NADH  (cytosol)

2. 7-alpha hydroxysteroid dehydrogenase, NAD+ dependent, cholate specific, periplasmatic (7AHSDHepp)
   Cholate [periplasm] + NAD+ [cytosol] <=> 3alpha,12alpha-Dihydroxy-7-oxo-5beta-cholanate [periplasm] + H+ [cytosol] + NADH [cytosol]

3. 7-alpha hydroxysteroid dehydrogenase, NAD+ dependent, chenodeoxycholate specific, periplasmatic (CDCA7aHSDHepp)
   chenodeoxycholate [periplasm] + NAD+ [cytosol] <=> 7-Dehydrochenodeoxycholate [periplasm] + H+ [cytosol] + NADH [cytosol]

4. Glycodeoxycholate hydrolysis by bile salt hydrolase (EC 3.5.1.24), periplasmatic (GDCABSHepp)
   Glycodeoxycholic Acid + H2O => deoxycholic acid + Glycine + H+  (periplasm)

5. rxn03289 (HC01459OR)
   3alpha,7alpha,12alpha,24-Tetrahydroxy-5beta-cholestanoyl-CoA + NAD+ <=> 3alpha,7alpha,12alpha-trihydroxy-24-oxo-5beta-cholestan-26-oyl-CoA(4-) + H+ + NADH  (cytosol)
   Genes: BE02_RS02175 or BE02_RS09705

6. Taurodeoxycholate hydrolysis by bile salt hydrolase (EC 3.5.1.24), periplasmatic (TDCABSHepp)
   H2O + Taurodeoxycholic acid => deoxycholic acid + Taurine  (periplasm)